Reactions with no subsystem in Lactiplantibacillus plantarum (part 1 of 2)
Subsystem of Lactobacillus plantarum strain RI-123 (Tjmoutinho/Lactobacillus), a genome-scale metabolic model of Lactiplantibacillus plantarum. It holds 280 reactions and 246 genes.

1. N-Acyl-L-aspartate amidohydrolase, EC 3.5.1.15
   H2O + N-Acyl-L-aspartate <=> L-Aspartate + Carboxylic acid  (cytosol)
   Genes: 1590_._368_._peg_._2221

2. aminopeptidase, EC 3.4.13.18
   H2O + gly-asp-L <=> Glycine + L-Aspartate  (cytosol)
   Genes: 1590_._368_._peg_._2151 or 1590_._368_._peg_._314

3. Gly-Phe aminopeptidase, EC 3.4.11.2
   H2O + Gly-Phe <=> Glycine + L-Phenylalanine  (cytosol)
   Genes: 1590_._368_._peg_._2151 or 1590_._368_._peg_._314

4. aminopeptidase, EC 3.4.13.18
   H2O + L-alanylglycine <=> Glycine + L-Alanine  (cytosol)
   Genes: 1590_._368_._peg_._2151 or 1590_._368_._peg_._314

5. Gly-Try aminopeptidase, EC 3.4.11.2
   H2O + Gly-Tyr <=> Glycine + L-Tyrosine  (cytosol)
   Genes: 1590_._368_._peg_._2151 or 1590_._368_._peg_._314

6. aminopeptidase, EC 3.4.13.18
   H2O + Gly-Gln <=> Glycine + L-Glutamine  (cytosol)
   Genes: 1590_._368_._peg_._2151 or 1590_._368_._peg_._314

7. Gly-Cys aminopeptidase, EC 3.4.11.2
   H2O + Gly-Cys <=> Glycine + L-Cysteine  (cytosol)
   Genes: 1590_._368_._peg_._2151 or 1590_._368_._peg_._314

8. methionyl aminopeptidase
   H2O + gly-glu-L <=> L-Glutamate + Glycine  (cytosol)
   Genes: 1590_._368_._peg_._2151 or 1590_._368_._peg_._314

9. 10-Formyltetrahydrofolate:L-glutamate ligase (ADP-forming), EC 6.3.2.12, 6.3.2.17
   ATP + L-Glutamate + 10-Formyltetrahydrofolate => ADP + Phosphate + H+ + 10-Formyl-THF-L-glutamate  (cytosol)
   Genes: (1590_._368_._peg_._2378 or 1590_._368_._peg_._2977) and (1590_._368_._peg_._2378 or 1590_._368_._peg_._2977)

10. methionyl aminopeptidase
   H2O + ala-L-glu-L <=> L-Glutamate + L-Alanine  (cytosol)
   Genes: 1590_._368_._peg_._2151 or 1590_._368_._peg_._314

11. 4-Hydroxy-L-glutamate:2-oxoglutarate aminotransferase, EC 2.6.1.23
   2-Oxoglutarate + 4-Hydroxy-L-glutamate <=> L-Glutamate + 4-Hydroxy-2-oxoglutarate  (cytosol)
   Genes: 1590_._368_._peg_._1751 or 1590_._368_._peg_._1753 or 1590_._368_._peg_._179 or 1590_._368_._peg_._2839 or 1590_._368_._peg_._444 or 1590_._368_._peg_._713 or 1590_._368_._peg_._714

12. ATP:L-glutamate 1-phosphotransferase, EC 2.7.2.13
   ATP + L-Glutamate + H+ <=> ADP + L-Glutamyl 1-phosphate  (cytosol)
   Genes: 1590_._368_._peg_._106

13. GramPositiveBiomass auto biomass
   41.2914 ATP + 0.00793966 NAD + 0.00793966 NADP + 0.00793966 CoA + 0.00793966 FAD + 0.00793966 Pyridoxal phosphate + 0.00793966 S-Adenosyl-L-methionine + 0.261005 L-Glutamate + 0.00793966 Heme + 0.00793966 Mn2+ + 0.409331 Glycine + 0.00793966 Zn2+ + 0.267561 L-Alanine + 0.0424026 GTP + 0.323695 L-Lysine + 0.148326 L-Aspartate + 0.00793966 GSH + 0.00793966 Sulfate + 0.193398 L-Arginine + 0.0261242 CTP + 0.261005 L-Glutamine + 0.216753 L-Serine + 0.00793966 TPP + 0.00793966 Cu2+ + 0.113498 L-Methionine + 0.0282247 UTP + 0.00793966 Ca2+ + 0.0544956 L-Tryptophan + 0.176189 L-Phenylalanine + 41.257 H+ + 0.11104 L-Tyrosine + 0.056954 L-Cysteine + 0.00793966 Tetrahydrofolate + 0.00793966 Cl- + 0.34746 L-Leucine + 0.014964 dATP + 0.00793966 Putrescine + 0.0819482 L-Histidine + 0.161028 L-Proline + 0.148326 L-Asparagine + 0.00793966 Co2+ + 0.307716 L-Valine + 0.186842 L-Threonine + 0.00793966 Calomide + 0.00793966 10-Formyltetrahydrofolate + 0.00793966 K+ + 0.00793966 Riboflavin + 0.011911 dGTP + 0.00793966 Mg + 0.00793966 Spermidine + 0.270429 L-Isoleucine + 0.00793966 5-Methyltetrahydrofolate + 0.011911 dCTP + 0.014964 TTP + 0.00793966 Siroheme + 0.00180606 Bactoprenyl diphosphate + 0.00793966 Fe2+ + 0.00793966 fe3 + 0.00180606 tcam + 0.00793966 ACP + 0.00793966 2-Demethylmenaquinone 8 + 0.00793966 Menaquinone 8 + 0.00858713 phosphatidylethanolamine dioctadecanoyl + 0.00858713 Phosphatidylglycerol dioctadecanoyl + 0.00793966 Ubiquinone-8 + 0.00180606 Peptidoglycan polymer (n subunits) + 0.00180606 glycerol teichoic acid (n=45), linked, unsubstituted + 0.00180606 glycerol teichoic acid (n=45), linked, D-ala substituted + 0.00180606 glycerol teichoic acid (n=45), linked, glucose substituted + 0.00858713 Diisoheptadecanoylphosphatidylethanolamine + 0.00858713 Dianteisoheptadecanoylphosphatidylethanolamine + 0.00858713 Diisoheptadecanoylphosphatidylglycerol + 0.00858713 Dianteisoheptadecanoylphosphatidylglycerol + 0.00180606 Stearoyllipoteichoic acid (n=24), linked, unsubstituted + 0.00180606 Isoheptadecanoyllipoteichoic acid (n=24), linked, unsubstituted + 0.00180606 Anteisoheptadecanoyllipoteichoic acid (n=24), linked, unsubstituted + 0.00180606 Stearoyllipoteichoic acid (n=24), linked, glucose substituted + 0.00180606 Isoheptadecanoyllipoteichoic acid (n=24), linked, glucose substituted + 0.00180606 Anteisoheptadecanoyllipoteichoic acid (n=24), linked, glucose substituted + 0.00180606 Stearoyllipoteichoic acid (n=24), linked, N-acetyl-D-glucosamine + 0.00180606 Isoheptadecanoyllipoteichoic acid (n=24), linked, N-acetyl-D-glucosamine + 0.00180606 Anteisoheptadecanoyllipoteichoic acid (n=24), linked, N-acetyl-D-glucosamine + 0.00180606 Stearoyllipoteichoic acid (n=24), linked, D-alanine substituted + 0.00180606 Isoheptadecanoyllipoteichoic acid (n=24), linked, D-alanine substituted + 0.00180606 Anteisoheptadecanoyllipoteichoic acid (n=24), linked, D-alanine substituted + 0.00858713 Stearoylcardiolipin (B. subtilis) + 0.00858713 Isoheptadecanoylcardiolipin (B. subtilis) + 0.00858713 Anteisoheptadecanoylcardiolipin (B. subtilis) + Protein biosynthesis + DNA replication + RNA transcription => 45.354 H2O + 41.257 ADP + 41.2491 Phosphate + 0.184896 PPi + 0.00793966 Dimethylbenzimidazole + 0.00793966 Cobinamide + Biomass + 0.00793966 apo-ACP + 0.00722423 Peptidoglycan polymer (n-1 subunits)  (cytosol)

14. Teichoic acid (glucose substituted) export, EC 3.6.3.40
   Prenol-45n teichoic acid-glucose substituted + Peptidoglycan polymer (n-1 subunits) <=> H+ + Undecaprenylphosphate + glycerol teichoic acid (n=45), linked, glucose substituted  (cytosol)
   Genes: 1590_._368_._peg_._3248 and 1590_._368_._peg_._3249

15. Teichoic acid (unsubstituted) export, EC 3.6.3.40
   Prenol-45n teichoic acid + Peptidoglycan polymer (n-1 subunits) <=> H+ + Undecaprenylphosphate + glycerol teichoic acid (n=45), linked, unsubstituted  (cytosol)
   Genes: 1590_._368_._peg_._3248 and 1590_._368_._peg_._3249

16. Teichoic acid (D-alanine substituted) export, EC 3.6.3.40
   Prenol-45n teichoic acid-alanine substituted + Peptidoglycan polymer (n-1 subunits) <=> H+ + Undecaprenylphosphate + glycerol teichoic acid (n=45), linked, D-ala substituted  (cytosol)
   Genes: 1590_._368_._peg_._3248 and 1590_._368_._peg_._3249

17. Peptidoglycan subunit synthesis
   Undecaprenyl-diphospho-N-acetylmuramoyl--N-acetylglucosamine-L-ala-D-glu-meso-2-6-diaminopimeloyl-D-ala-D-ala + Peptidoglycan polymer (n-1 subunits) <=> Bactoprenyl diphosphate + Peptidoglycan polymer (n subunits)  (cytosol)
   Genes: 1590_._368_._peg_._1756 or 1590_._368_._peg_._455

18. methionyl aminopeptidase
   H2O + ala-L-Thr-L <=> L-Alanine + L-Threonine  (cytosol)
   Genes: 1590_._368_._peg_._2151 or 1590_._368_._peg_._314

19. aminopeptidase, EC 3.4.13.18
   H2O + Ala-Gln <=> L-Alanine + L-Glutamine  (cytosol)
   Genes: 1590_._368_._peg_._2151 or 1590_._368_._peg_._314

20. aminopeptidase, EC 3.4.13.18
   H2O + ala-L-asp-L <=> L-Alanine + L-Aspartate  (cytosol)
   Genes: 1590_._368_._peg_._2151 or 1590_._368_._peg_._314

21. aminopeptidase, EC 3.4.13.18
   H2O + Ala-His <=> L-Alanine + L-Histidine  (cytosol)
   Genes: 1590_._368_._peg_._2151 or 1590_._368_._peg_._314

22. methionyl aminopeptidase
   H2O + H+ + met-L-ala-L <=> L-Alanine + L-Methionine  (cytosol)
   Genes: 1590_._368_._peg_._2151 or 1590_._368_._peg_._314

23. aminopeptidase, EC 3.4.13.18
   H2O + Gly-Met <=> Glycine + L-Methionine  (cytosol)
   Genes: 1590_._368_._peg_._2151 or 1590_._368_._peg_._314

24. Gly-Leu aminopeptidase, EC 3.4.11.2
   H2O + Gly-Leu <=> Glycine + L-Leucine  (cytosol)
   Genes: 1590_._368_._peg_._2151 or 1590_._368_._peg_._314

25. Glycodeoxycholate amidohydrolase, EC 3.5.1.24
   H2O + Glycodeoxycholate <=> Glycine + Deoxycholate  (cytosol)
   Genes: 1590_._368_._peg_._1529

26. methionyl aminopeptidase
   H2O + gly-asn-L <=> Glycine + L-Asparagine  (cytosol)
   Genes: 1590_._368_._peg_._2151 or 1590_._368_._peg_._314

27. Taurodeoxycholate amidohydrolase, EC 3.5.1.24
   H2O + Taurodeoxycholate <=> Taurine + Deoxycholate  (cytosol)
   Genes: 1590_._368_._peg_._1529

28. L-Histidinol:NAD+ oxidoreductase, EC 1.1.1.23
   H2O + 2 NAD + L-Histidinol <=> 2 NADH + 3 H+ + L-Histidine  (cytosol)
   Genes: 1590_._368_._peg_._2178

29. thiazole phosphate synthesis
   ATP + L-Tyrosine + L-Cysteine + 1-deoxy-D-xylulose5-phosphate => H2O + CO2 + PPi + AMP + L-Alanine + 2 H+ + 4-Methyl-5--2-phosphoethyl-thiazole + 4-Hydroxy-benzylalcohol  (cytosol)
   Genes: 1590_._368_._peg_._2729

30. O-Succinyl-L-homoserine succinate-lyase (adding cysteine), EC 2.5.1.48
   Succinate + H+ + Cystathionine <=> L-Cysteine + O-Succinyl-L-homoserine  (cytosol)
   Genes: 1590_._368_._peg_._753

31. O-Acylcarnitine acylhydrolase, EC 3.1.1.28
   H2O + O-Acylcarnitine <=> Carboxylic acid + H+ + Carnitine  (cytosol)
   Genes: 1590_._368_._peg_._2765

32. rxn07056, EC 3.5.1.1, 3.5.1.12, 3.5.1.19
   H2O + Amide <=> NH3 + Carboxylic acid  (cytosol)
   Genes: 1590_._368_._peg_._1648 or 1590_._368_._peg_._1920 or 1590_._368_._peg_._2187 or 1590_._368_._peg_._860

33. palmitoyl-lipoteichoic acid synthesis (n=24), linked, glucose substituted, EC 2.4.1.52
   24 UDP-glucose + Palmitoyllipoteichoic acid (n=24), linked, unsubstituted <=> 24 UDP + Palmitoyllipoteichoic acid (n=24), linked, glucose substituted  (cytosol)
   Genes: 1590_._368_._peg_._1671 or 1590_._368_._peg_._1677 or 1590_._368_._peg_._1678 or 1590_._368_._peg_._1679

34. [Acyl-carrier-protein] acetyltransferase
   CoA + Myristoyl-ACP <=> Myristoyl-CoA + ACP  (cytosol)
   Genes: 1590_._368_._peg_._383

35. stearyl-ACP:[acyl-carrier-protein] transferase, EC 2.3.1.3
   CoA + H+ + Octodecanoyl-ACP <=> strcoa + ACP  (cytosol)
   Genes: 1590_._368_._peg_._383

36. 13-methyl-tetra-decanoyl-ACP:[acyl-carrier-protein] transferase, EC 2.3.1.0
   CoA + 2 H+ + 13-methyl-tetra-decanoyl-ACP <=> fa3coa + ACP  (cytosol)
   Genes: 1590_._368_._peg_._383

37. 2-methylbutanoyl-CoA:[acyl-carrier-protein] transferase, EC 2.3.1.0
   2-Methylbutyryl-CoA + ACP <=> CoA + H+ + 2-methylbutyryl-ACP  (cytosol)
   Genes: 1590_._368_._peg_._383

38. 4-methyl-3-oxo-hexanoyl-ACP:malonyl-[acyl-carrier-protein] C-acyltransferase (decarboxylating), EC 2.3.1.0
   Malonyl-acyl-carrierprotein- + 2-methylbutyryl-ACP => CO2 + ACP + 4-methyl-3-oxo-hexanoyl-ACP  (cytosol)
   Genes: (1590_._368_._peg_._1370 or 1590_._368_._peg_._381) and 1590_._368_._peg_._385

39. 2-methylpropionyl-CoA:[acyl-carrier-protein] transferase, EC 2.3.1.0
   Isobutyryl-CoA + ACP <=> CoA + H+ + isobutyryl-ACP  (cytosol)
   Genes: 1590_._368_._peg_._383

40. 2-methylpropionyl-ACP:malonyl-[acyl-carrier-protein] C-acyltransferase (decarboxylating), EC 2.3.1.0
   Malonyl-acyl-carrierprotein- + isobutyryl-ACP => CO2 + ACP + 4-methyl-3-oxo-pentanoyl-ACP  (cytosol)
   Genes: (1590_._368_._peg_._1370 or 1590_._368_._peg_._381) and 1590_._368_._peg_._385

41. 14-methyl-hexa-decanoyl-ACP:[acyl-carrier-protein] transferase, EC 2.3.1.0
   CoA + 2 H+ + 14-methyl-hexa-decanoyl-ACP <=> fa12coa + ACP  (cytosol)
   Genes: 1590_._368_._peg_._383

42. anteisoheptadecanoyl-glycerol-3-phosphate O-acyltransferase, EC 2.3.1.15
   Glycerol-3-phosphate + fa12coa => CoA + 1-anteisoheptadecanoyl-sn-glycerol 3-phosphate  (cytosol)

43. anteisoheptadecanoyl-1-acylglycerol-3-phosphate O-acyltransferase, EC 2.3.1.51
   fa12coa + 1-anteisoheptadecanoyl-sn-glycerol 3-phosphate => CoA + H+ + 1,2-dianteisoheptadecanoyl-sn-glycerol 3-phosphate  (cytosol)

44. anteisoheptadecanoyl-phosphatidate cytidylyltransferase, EC 2.7.7.41
   CTP + 1,2-dianteisoheptadecanoyl-sn-glycerol 3-phosphate <=> PPi + H+ + CDP-1,2-dianteisoheptadecanoylglycerol  (cytosol)
   Genes: 1590_._368_._peg_._1487

45. anteisoheptadecanoyl-CDPdiacylglycerol:sn-glycerol-3-phosphate 3-phosphatidyltransferase, EC 2.7.8.5
   Glycerol-3-phosphate + CDP-1,2-dianteisoheptadecanoylglycerol <=> CMP + Dianteisoheptadecanoylphosphatidylglycerophosphate  (cytosol)
   Genes: 1590_._368_._peg_._2393

46. anteisoheptadecanoyl-Phosphatidylglycerophosphate phosphohydrolase, EC 3.1.3.27
   H2O + Dianteisoheptadecanoylphosphatidylglycerophosphate => Phosphate + H+ + Dianteisoheptadecanoylphosphatidylglycerol  (cytosol)

47. anteisoheptadecanoyl-cardiolipin synthase
   2 Dianteisoheptadecanoylphosphatidylglycerol => Glycerol + Anteisoheptadecanoylcardiolipin (B. subtilis)  (cytosol)

48. Glycerophosphodiester phosphodiesterase (Glycerophosphoglycerol), EC 3.1.4.46
   H2O + Glycerophosphoglycerol <=> H+ + Glycerol-3-phosphate + Glycerol  (cytosol)
   Genes: 1590_._368_._peg_._1694 or 1590_._368_._peg_._2195 or 1590_._368_._peg_._299

49. isopentadecanoyl-CDPdiacylglycerol:sn-glycerol-3-phosphate 3-phosphatidyltransferase, EC 2.7.8.5
   Glycerol-3-phosphate + CDP-1,2-diisopentadecanoylglycerol <=> CMP + Diisopentadecanoylphosphatidylglycerophosphate  (cytosol)
   Genes: 1590_._368_._peg_._2393

50. anteisopentadecanoyl-CDPdiacylglycerol:sn-glycerol-3-phosphate 3-phosphatidyltransferase, EC 2.7.8.5
   Glycerol-3-phosphate + CDP-1,2-dianteisopentadecanoylglycerol <=> CMP + Dianteisopentadecanoylphosphatidylglycerophosphate  (cytosol)
   Genes: 1590_._368_._peg_._2393

51. Phosphatidylglycerol synthase (n-C16:0), EC 2.7.8.5
   Glycerol-3-phosphate + CDP-1,2-dihexadecanoylglycerol <=> CMP + Phosphatidylglycerophosphate dihexadecanoyl  (cytosol)
   Genes: 1590_._368_._peg_._2393

52. Phosphatidylglycerol synthase (n-C18:1), EC 2.7.8.5
   Glycerol-3-phosphate + CDP-1,2-dioctadec-11-enoylglycerol <=> CMP + Phosphatidylglycerophosphate dioctadec-11-enoyl  (cytosol)
   Genes: 1590_._368_._peg_._2393

53. isohexadecanoyl-CDPdiacylglycerol:sn-glycerol-3-phosphate 3-phosphatidyltransferase, EC 2.7.8.5
   Glycerol-3-phosphate + CDP-1,2-diisohexadecanoylglycerol <=> CMP + Diisohexadecanoylphosphatidylglycerophosphate  (cytosol)
   Genes: 1590_._368_._peg_._2393

54. Phosphatidylglycerol synthase (n-C18:0), EC 2.7.8.5
   Glycerol-3-phosphate + CDP-1,2-dioctadecanoylglycerol <=> CMP + Phosphatidylglycerophosphate dioctadecanoyl  (cytosol)
   Genes: 1590_._368_._peg_._2393

55. Phosphatidylglycerol synthase (n-C14:1), EC 2.7.8.5
   Glycerol-3-phosphate + CDP-1,2-ditetradec-7-enoylglycerol <=> CMP + Phosphatidylglycerophosphate ditetradec-7-enoyl  (cytosol)
   Genes: 1590_._368_._peg_._2393

56. Phosphatidylglycerol synthase (n-C14:0), EC 2.7.8.5
   Glycerol-3-phosphate + CDP-1,2-ditetradecanoylglycerol <=> CMP + Phosphatidylglycerophosphate ditetradecanoyl  (cytosol)
   Genes: 1590_._368_._peg_._2393

57. isoheptadecanoyl-CDPdiacylglycerol:sn-glycerol-3-phosphate 3-phosphatidyltransferase, EC 2.7.8.5
   Glycerol-3-phosphate + CDP-1,2-diisoheptadecanoylglycerol <=> CMP + Diisoheptadecanoylphosphatidylglycerophosphate  (cytosol)
   Genes: 1590_._368_._peg_._2393

58. isoheptadecanoyl-Phosphatidylglycerophosphate phosphohydrolase, EC 3.1.3.27
   H2O + Diisoheptadecanoylphosphatidylglycerophosphate => Phosphate + H+ + Diisoheptadecanoylphosphatidylglycerol  (cytosol)

59. isoheptadecanoyl-cardiolipin synthase
   2 Diisoheptadecanoylphosphatidylglycerol => Glycerol + Isoheptadecanoylcardiolipin (B. subtilis)  (cytosol)

60. isotetradecanoyl-CDPdiacylglycerol:sn-glycerol-3-phosphate 3-phosphatidyltransferase, EC 2.7.8.5
   Glycerol-3-phosphate + CDP-1,2-diisotetradecanoylglycerol <=> CMP + Diisotetradecanoylphosphatidylglycerophosphate  (cytosol)
   Genes: 1590_._368_._peg_._2393

61. Phosphatidylglycerol synthase (n-C12:0), EC 2.7.8.5
   Glycerol-3-phosphate + CDP-1,2-didodecanoylglycerol <=> CMP + Phosphatidylglycerophosphate didodecanoyl  (cytosol)
   Genes: 1590_._368_._peg_._2393

62. Phosphatidylglycerol synthase (n-C16:1), EC 2.7.8.5
   Glycerol-3-phosphate + CDP-1,2-dihexadec-9-enoylglycerol <=> CMP + Phosphatidylglycerophosphate dihexadec-9-enoyl  (cytosol)
   Genes: 1590_._368_._peg_._2393

63. Lysophospholipase L2 (2-acylglycerophosphotidate, n-C18:0), EC 3.1.1.5
   2 H+ + Glycerol-3-phosphate + ocdca => H2O + 2-octadecanoyl-sn-glycerol 3-phosphate  (cytosol)

64. Phospholipase A1 (phosphatidate, n-C18:0) (periplasm), EC 3.1.1.32
   H+ + ocdca + 2-octadecanoyl-sn-glycerol 3-phosphate => H2O + 1,2-dioctadecanoyl-sn-glycerol 3-phosphate  (cytosol)

65. CDP-diacylglycerol synthetase (n-C18:0), EC 2.7.7.41
   CTP + 1,2-dioctadecanoyl-sn-glycerol 3-phosphate <=> PPi + H+ + CDP-1,2-dioctadecanoylglycerol  (cytosol)
   Genes: 1590_._368_._peg_._1487

66. Phosphatidate phosphatase (n-C18:0), EC 3.1.3.4
   H2O + 1,2-dioctadecanoyl-sn-glycerol 3-phosphate => Phosphate + H+ + 1,2-Diacyl-sn-glycerol dioctadecanoyl  (cytosol)

67. stearoyl-UDP-glucosyltransferase (monoglucosyl)
   UDP-glucose + 1,2-Diacyl-sn-glycerol dioctadecanoyl => UDP + Monoglucosyl-1,2 distearoylglycerol  (cytosol)

68. stearoyl-UDP-glucosyltransferase (diglucosyl)
   UDP-glucose + Monoglucosyl-1,2 distearoylglycerol => UDP + Diglucosyl-1,2 distearoylglycerol  (cytosol)

69. stearoyl-lipoteichoic acid synthesis (n=24), linked, unsubstituted, EC 2.7.8.12
   24 CDPglycerol + Diglucosyl-1,2 distearoylglycerol => 24 CMP + 24 H+ + Stearoyllipoteichoic acid (n=24), linked, unsubstituted  (cytosol)

70. stearoyl-lipoteichoic acid synthesis (n=24), linked, glucose substituted, EC 2.4.1.52
   24 UDP-glucose + Stearoyllipoteichoic acid (n=24), linked, unsubstituted <=> 24 UDP + Stearoyllipoteichoic acid (n=24), linked, glucose substituted  (cytosol)
   Genes: 1590_._368_._peg_._1671 or 1590_._368_._peg_._1677 or 1590_._368_._peg_._1678 or 1590_._368_._peg_._1679

71. stearoyl-lipoteichoic acid synthesis (n=24), unlinked, D-alanine substituted
   24 ATP + 24 D-Alanine + Stearoyllipoteichoic acid (n=24), linked, unsubstituted => 24 PPi + 24 AMP + 48 H+ + Stearoyllipoteichoic acid (n=24), linked, D-alanine substituted  (cytosol)
   Genes: 1590_._368_._peg_._1517

72. stearoyl-lipoteichoic acid synthesis (n=24), linked, N-acetylglucosamine substituted, EC 2.7.8.-
   24 UDP-N-acetylglucosamine + Stearoyllipoteichoic acid (n=24), linked, unsubstituted => 24 UDP + Stearoyllipoteichoic acid (n=24), linked, N-acetyl-D-glucosamine  (cytosol)

73. isoheptadecanoyl-glycerol-3-phosphate O-acyltransferase, EC 2.3.1.15
   Glycerol-3-phosphate + fa11coa => CoA + 1-isoheptadecanoyl-sn-glycerol 3-phosphate  (cytosol)

74. isoheptadecanoyl-1-acylglycerol-3-phosphate O-acyltransferase, EC 2.3.1.51
   fa11coa + 1-isoheptadecanoyl-sn-glycerol 3-phosphate => CoA + H+ + 1,2-diisoheptadecanoyl-sn-glycerol 3-phosphate  (cytosol)

75. isoheptadecanoyl-phosphatidate cytidylyltransferase, EC 2.7.7.41
   CTP + 1,2-diisoheptadecanoyl-sn-glycerol 3-phosphate <=> PPi + H+ + CDP-1,2-diisoheptadecanoylglycerol  (cytosol)
   Genes: 1590_._368_._peg_._1487

76. isoheptadecanoyl-CDPdiacylglycerol-serine O-phosphatidyltransferase, EC 2.7.8.8
   L-Serine + CDP-1,2-diisoheptadecanoylglycerol => CMP + 2 H+ + Diisoheptadecanoylphosphatidylserine  (cytosol)

77. isoheptadecanoyl-phosphatidylserine decarboxylase, EC 4.1.1.65
   2 H+ + Diisoheptadecanoylphosphatidylserine => CO2 + Diisoheptadecanoylphosphatidylethanolamine  (cytosol)

78. isoheptadecanoyl-phosphatidic acid phosphatase, EC 3.1.3.4
   H2O + 1,2-diisoheptadecanoyl-sn-glycerol 3-phosphate => Phosphate + H+ + 1,2-Diisoheptadecanoyl-sn-glycerol  (cytosol)

79. isoheptadecanoyl-UDP-glucosyltransferase (monoglucosyl)
   UDP-glucose + 1,2-Diisoheptadecanoyl-sn-glycerol => UDP + Monoglucosyl-1,2 diisoheptadecanoylglycerol  (cytosol)

80. isoheptadecanoyl-UDP-glucosyltransferase (diglucosyl)
   UDP-glucose + Monoglucosyl-1,2 diisoheptadecanoylglycerol => UDP + Diglucosyl-1,2 diisoheptadecanoylglycerol  (cytosol)

81. isoheptadecanoyl-lipoteichoic acid synthesis (n=24), linked, unsubstituted, EC 2.7.8.12
   24 CDPglycerol + Diglucosyl-1,2 diisoheptadecanoylglycerol => 24 CMP + 24 H+ + Isoheptadecanoyllipoteichoic acid (n=24), linked, unsubstituted  (cytosol)

82. isoheptadecanoyl-lipoteichoic acid synthesis (n=24), linked, glucose substituted, EC 2.4.1.52
   24 UDP-glucose + Isoheptadecanoyllipoteichoic acid (n=24), linked, unsubstituted <=> 24 UDP + Isoheptadecanoyllipoteichoic acid (n=24), linked, glucose substituted  (cytosol)
   Genes: 1590_._368_._peg_._1671 or 1590_._368_._peg_._1677 or 1590_._368_._peg_._1678 or 1590_._368_._peg_._1679

83. isoheptadecanoyl-lipoteichoic acid synthesis (n=24), unlinked, D-alanine substituted
   24 ATP + 24 D-Alanine + Isoheptadecanoyllipoteichoic acid (n=24), linked, unsubstituted => 24 PPi + 24 AMP + 48 H+ + Isoheptadecanoyllipoteichoic acid (n=24), linked, D-alanine substituted  (cytosol)
   Genes: 1590_._368_._peg_._1517

84. isoheptadecanoyl-lipoteichoic acid synthesis (n=24), linked, N-acetylglucosamine substituted, EC 2.7.8.-
   24 UDP-N-acetylglucosamine + Isoheptadecanoyllipoteichoic acid (n=24), linked, unsubstituted => 24 UDP + Isoheptadecanoyllipoteichoic acid (n=24), linked, N-acetyl-D-glucosamine  (cytosol)

85. anteisoheptadecanoyl-CDPdiacylglycerol-serine O-phosphatidyltransferase, EC 2.7.8.8
   L-Serine + CDP-1,2-dianteisoheptadecanoylglycerol => CMP + 2 H+ + Dianteisoheptadecanoylphosphatidylserine  (cytosol)

86. anteisoheptadecanoyl-phosphatidylserine decarboxylase, EC 4.1.1.65
   2 H+ + Dianteisoheptadecanoylphosphatidylserine => CO2 + Dianteisoheptadecanoylphosphatidylethanolamine  (cytosol)

87. anteisoheptadecanoyl-phosphatidic acid phosphatase, EC 3.1.3.4
   H2O + 1,2-dianteisoheptadecanoyl-sn-glycerol 3-phosphate => Phosphate + H+ + 1,2-Dianteisoheptadecanoyl-sn-glycerol  (cytosol)

88. anteisoheptadecanoyl-UDP-glucosyltransferase (monoglucosyl)
   UDP-glucose + 1,2-Dianteisoheptadecanoyl-sn-glycerol => UDP + Monoglucosyl-1,2 dianteisoheptadecanoylglycerol  (cytosol)

89. anteisoheptadecanoyl-UDP-glucosyltransferase (diglucosyl)
   UDP-glucose + Monoglucosyl-1,2 dianteisoheptadecanoylglycerol => UDP + Diglucosyl-1,2 dianteisoheptadecanoylglycerol  (cytosol)

90. anteisoheptadecanoyl-lipoteichoic acid synthesis (n=24), linked, unsubstituted, EC 2.7.8.12
   24 CDPglycerol + Diglucosyl-1,2 dianteisoheptadecanoylglycerol => 24 CMP + 24 H+ + Anteisoheptadecanoyllipoteichoic acid (n=24), linked, unsubstituted  (cytosol)

91. anteisoheptadecanoyl-lipoteichoic acid synthesis (n=24), linked, glucose substituted, EC 2.4.1.52
   24 UDP-glucose + Anteisoheptadecanoyllipoteichoic acid (n=24), linked, unsubstituted <=> 24 UDP + Anteisoheptadecanoyllipoteichoic acid (n=24), linked, glucose substituted  (cytosol)
   Genes: 1590_._368_._peg_._1671 or 1590_._368_._peg_._1677 or 1590_._368_._peg_._1678 or 1590_._368_._peg_._1679

92. anteisoheptadecanoyl-lipoteichoic acid synthesis (n=24), unlinked, D-alanine substituted
   24 ATP + 24 D-Alanine + Anteisoheptadecanoyllipoteichoic acid (n=24), linked, unsubstituted => 24 PPi + 24 AMP + 48 H+ + Anteisoheptadecanoyllipoteichoic acid (n=24), linked, D-alanine substituted  (cytosol)
   Genes: 1590_._368_._peg_._1517

93. anteisoheptadecanoyl-lipoteichoic acid synthesis (n=24), linked, N-acetylglucosamine substituted, EC 2.7.8.-
   24 UDP-N-acetylglucosamine + Anteisoheptadecanoyllipoteichoic acid (n=24), linked, unsubstituted => 24 UDP + Anteisoheptadecanoyllipoteichoic acid (n=24), linked, N-acetyl-D-glucosamine  (cytosol)

94. 12-methyl-tetra-decanoyl-ACP:[acyl-carrier-protein] transferase, EC 2.3.1.0
   CoA + 2 H+ + 12-methyl-tetra-decanoyl-ACP <=> fa4coa + ACP  (cytosol)
   Genes: 1590_._368_._peg_._383

95. 12-methyl-tridecanoyl-ACP:[acyl-carrier-protein] transferase, EC 2.3.1.0
   CoA + 2 H+ + 12-methyl-tridecanoyl-ACP <=> fa1coa + ACP  (cytosol)
   Genes: 1590_._368_._peg_._383

96. 15-methyl-hexa-decanoyl-ACP:[acyl-carrier-protein] transferase, EC 2.3.1.0
   CoA + 2 H+ + 15-methyl-hexa-decanoyl-ACP <=> fa11coa + ACP  (cytosol)
   Genes: 1590_._368_._peg_._383

97. 14-methyl-pentadecanoyl-ACP:[acyl-carrier-protein] transferase, EC 2.3.1.0
   CoA + 2 H+ + 14-methyl-pentadecanoyl-ACP <=> fa6coa + ACP  (cytosol)
   Genes: 1590_._368_._peg_._383

98. 3-methylbutanoyl-CoA:[acyl-carrier-protein] transferase, EC 2.3.1.0
   Isovaleryl-CoA + ACP <=> CoA + H+ + isovaleryl-ACP  (cytosol)
   Genes: 1590_._368_._peg_._383

99. 3-methylbutanoyl-ACP:malonyl-[acyl-carrier-protein] C-acyltransferase (decarboxylating), EC 2.3.1.0
   Malonyl-acyl-carrierprotein- + isovaleryl-ACP => CO2 + ACP + 5-methyl-3-oxo-hexanoyl-ACP  (cytosol)
   Genes: (1590_._368_._peg_._1370 or 1590_._368_._peg_._381) and 1590_._368_._peg_._385

100. 5-methyl-3-oxo-hexanoyl-ACP:NADP+ oxidoreductase, EC 1.1.1.0
   NADPH + H+ + 5-methyl-3-oxo-hexanoyl-ACP => NADP + 5-methyl-3-hydroxy-hexanoyl-ACP  (cytosol)

101. 5-methyl-3-hydroxy-hexanoyl-ACP hydro-lyase, EC 4.2.1.0
   5-methyl-3-hydroxy-hexanoyl-ACP => H2O + 5-methyl-trans-hex-2-enoyl-ACP  (cytosol)

102. 5-methyl-trans-hex-2-enoyl-ACP:NAD+ oxidoreductase (A-specific), EC 1.3.1.0
   NADH + H+ + 5-methyl-trans-hex-2-enoyl-ACP => NAD + 5-methyl-hexanoyl-ACP  (cytosol)
   Genes: 1590_._368_._peg_._391

103. 5-methyl-hexanoyl-ACP:malonyl-[acyl-carrier-protein] C-acyltransferase (decarboxylating), EC 2.3.1.0
   Malonyl-acyl-carrierprotein- + 5-methyl-hexanoyl-ACP => CO2 + ACP + 7-methyl-3-oxo-octanoyl-ACP  (cytosol)
   Genes: (1590_._368_._peg_._1370 or 1590_._368_._peg_._381) and 1590_._368_._peg_._385

104. 7-methyl-3-oxo-octanoyl-ACP:NADP+ oxidoreductase, EC 1.1.1.0
   NADPH + H+ + 7-methyl-3-oxo-octanoyl-ACP => NADP + 7-methyl-3-hydroxy-octanoyl-ACP  (cytosol)

105. 7-methyl-3-hydroxy-octanoyl-ACP hydro-lyase, EC 4.2.1.0
   7-methyl-3-hydroxy-octanoyl-ACP => H2O + 7-methyl-trans-oct-2-enoyl-ACP  (cytosol)

106. 7-methyl-trans-oct-2-enoyl-ACP:NAD+ oxidoreductase (A-specific), EC 1.3.1.0
   NADH + H+ + 7-methyl-trans-oct-2-enoyl-ACP => NAD + 7-methyl-octanoyl-ACP  (cytosol)
   Genes: 1590_._368_._peg_._391

107. 7-methyl-octanoyl-ACP:malonyl-[acyl-carrier-protein] C-acyltransferase (decarboxylating), EC 2.3.1.0
   Malonyl-acyl-carrierprotein- + 7-methyl-octanoyl-ACP => CO2 + ACP + 9-methyl-3-oxo-decanoyl-ACP  (cytosol)
   Genes: (1590_._368_._peg_._1370 or 1590_._368_._peg_._381) and 1590_._368_._peg_._385

108. 9-methyl-3-oxo-decanoyl-ACP:NADP+ oxidoreductase, EC 1.1.1.0
   NADPH + H+ + 9-methyl-3-oxo-decanoyl-ACP => NADP + 9-methyl-3-hydroxy-decanoyl-ACP  (cytosol)

109. 9-methyl-3-hydroxy-decanoyl-ACP hydro-lyase, EC 4.2.1.0
   9-methyl-3-hydroxy-decanoyl-ACP => H2O + 9-methyl-trans-dec-2-enoyl-ACP  (cytosol)

110. 9-methyl-trans-dec-2-enoyl-ACP:NAD+ oxidoreductase (A-specific), EC 1.3.1.0
   NADH + H+ + 9-methyl-trans-dec-2-enoyl-ACP => NAD + 9-methyl-decanoyl-ACP  (cytosol)
   Genes: 1590_._368_._peg_._391

111. 9-methyl-decanoyl-ACP:malonyl-[acyl-carrier-protein] C-acyltransferase (decarboxylating), EC 2.3.1.0
   Malonyl-acyl-carrierprotein- + 9-methyl-decanoyl-ACP => CO2 + ACP + 11-methyl-3-oxo-dodecanoyl-ACP  (cytosol)
   Genes: (1590_._368_._peg_._1370 or 1590_._368_._peg_._381) and 1590_._368_._peg_._385

112. 11-methyl-3-oxo-dodecanoyl-ACP:NADP+ oxidoreductase, EC 1.1.1.0
   NADPH + H+ + 11-methyl-3-oxo-dodecanoyl-ACP => NADP + 11-methyl-3-hydroxy-dodecanoyl-ACP  (cytosol)

113. 11-methyl-3-hydroxy-dodecanoyl-ACP hydro-lyase, EC 4.2.1.0
   11-methyl-3-hydroxy-dodecanoyl-ACP => H2O + 11-methyl-trans-dodec-2-enoyl-ACP  (cytosol)

114. 11-methyl-trans-dodec-2-enoyl-ACP:NAD+ oxidoreductase (A-specific), EC 1.3.1.0
   NADH + H+ + 11-methyl-trans-dodec-2-enoyl-ACP => NAD + 11-methyl-dodecanoyl-ACP  (cytosol)
   Genes: 1590_._368_._peg_._391

115. 11-methyl-dodecanoyl-ACP:malonyl-[acyl-carrier-protein] C-acyltransferase (decarboxylating), EC 2.3.1.0
   Malonyl-acyl-carrierprotein- + 11-methyl-dodecanoyl-ACP => CO2 + ACP + 13-methyl-3-oxo-tetra-decanoyl-ACP  (cytosol)
   Genes: (1590_._368_._peg_._1370 or 1590_._368_._peg_._381) and 1590_._368_._peg_._385

116. 13-methyl-3-oxo-tetra-decanoyl-ACP:NADP+ oxidoreductase, EC 1.1.1.0
   NADPH + H+ + 13-methyl-3-oxo-tetra-decanoyl-ACP => NADP + 13-methyl-3-hydroxy-tetra-decanoyl-ACP  (cytosol)

117. 13-methyl-3-hydroxy-tetra-decanoyl-ACP hydro-lyase, EC 4.2.1.0
   13-methyl-3-hydroxy-tetra-decanoyl-ACP => H2O + 13-methyl-trans-tetra-dec-2-enoyl-ACP  (cytosol)

118. 13-methyl-trans-tetra-dec-2-enoyl-ACP:NAD+ oxidoreductase (A-specific), EC 1.3.1.0
   NADH + H+ + 13-methyl-trans-tetra-dec-2-enoyl-ACP => NAD + 13-methyl-tetra-decanoyl-ACP  (cytosol)
   Genes: 1590_._368_._peg_._391

119. 13-methyl-tetra-decanoyl-ACP:malonyl-[acyl-carrier-protein] C-acyltransferase (decarboxylating), EC 2.3.1.0
   Malonyl-acyl-carrierprotein- + 13-methyl-tetra-decanoyl-ACP => CO2 + ACP + 15-methyl-3-oxo-hexa-decanoyl-ACP  (cytosol)
   Genes: (1590_._368_._peg_._1370 or 1590_._368_._peg_._381) and 1590_._368_._peg_._385

120. 15-methyl-3-oxo-hexa-decanoyl-ACP:NADP+ oxidoreductase, EC 1.1.1.0
   NADPH + H+ + 15-methyl-3-oxo-hexa-decanoyl-ACP => NADP + 15-methyl-3-hydroxy-hexa-decanoyl-ACP  (cytosol)

121. 15-methyl-3-hydroxy-hexa-decanoyl-ACP hydro-lyase, EC 4.2.1.0
   15-methyl-3-hydroxy-hexa-decanoyl-ACP => H2O + 15-methyl-trans-hexa-dec-2-enoyl-ACP  (cytosol)

122. 15-methyl-trans-hexa-dec-2-enoyl-ACP:NAD+ oxidoreductase (A-specific), EC 1.3.1.0
   NADH + H+ + 15-methyl-trans-hexa-dec-2-enoyl-ACP => NAD + 15-methyl-hexa-decanoyl-ACP  (cytosol)
   Genes: 1590_._368_._peg_._391

123. 4-methyl-3-oxo-hexanoyl-ACP:NADP+ oxidoreductase, EC 1.1.1.0
   NADPH + H+ + 4-methyl-3-oxo-hexanoyl-ACP => NADP + 4-methyl-3-hydroxy-hexanoyl-ACP  (cytosol)

124. 4-methyl-3-hydroxy-hexanoyl-ACP hydro-lyase, EC 4.2.1.0
   4-methyl-3-hydroxy-hexanoyl-ACP => H2O + 4-methyl-trans-hex-2-enoyl-ACP  (cytosol)

125. 4-methyl-trans-hex-2-enoyl-ACP:NAD+ oxidoreductase (A-specific), EC 1.3.1.0
   NADH + H+ + 4-methyl-trans-hex-2-enoyl-ACP => NAD + 4-methyl-hexanoyl-ACP  (cytosol)
   Genes: 1590_._368_._peg_._391

126. 4-methyl-hexanoyl-ACP:malonyl-[acyl-carrier-protein] C-acyltransferase (decarboxylating), EC 2.3.1.0
   Malonyl-acyl-carrierprotein- + 4-methyl-hexanoyl-ACP => CO2 + ACP + 6-methyl-3-oxo-octanoyl-ACP  (cytosol)
   Genes: (1590_._368_._peg_._1370 or 1590_._368_._peg_._381) and 1590_._368_._peg_._385

127. 6-methyl-3-oxo-octanoyl-ACP:NADP+ oxidoreductase, EC 1.1.1.0
   NADPH + H+ + 6-methyl-3-oxo-octanoyl-ACP => NADP + 6-methyl-3-hydroxy-octanoyl-ACP  (cytosol)

128. 6-methyl-3-hydroxy-octanoyl-ACP hydro-lyase, EC 4.2.1.0
   6-methyl-3-hydroxy-octanoyl-ACP => H2O + 6-methyl-trans-oct-2-enoyl-ACP  (cytosol)

129. 6-methyl-trans-oct-2-enoyl-ACP:NAD+ oxidoreductase (A-specific), EC 1.3.1.0
   NADH + H+ + 6-methyl-trans-oct-2-enoyl-ACP => NAD + 6-methyl-octanoyl-ACP  (cytosol)
   Genes: 1590_._368_._peg_._391

130. 6-methyl-octanoyl-ACP:malonyl-[acyl-carrier-protein] C-acyltransferase (decarboxylating), EC 2.3.1.0
   Malonyl-acyl-carrierprotein- + 6-methyl-octanoyl-ACP => CO2 + ACP + 8-methyl-3-oxo-decanoyl-ACP  (cytosol)
   Genes: (1590_._368_._peg_._1370 or 1590_._368_._peg_._381) and 1590_._368_._peg_._385

131. 8-methyl-3-oxo-decanoyl-ACP:NADP+ oxidoreductase, EC 1.1.1.0
   NADPH + H+ + 8-methyl-3-oxo-decanoyl-ACP => NADP + 8-methyl-3-hydroxy-decanoyl-ACP  (cytosol)

132. 8-methyl-3-hydroxy-decanoyl-ACP hydro-lyase, EC 4.2.1.0
   8-methyl-3-hydroxy-decanoyl-ACP => H2O + 8-methyl-trans-dec-2-enoyl-ACP  (cytosol)

133. 8-methyl-trans-dec-2-enoyl-ACP:NAD+ oxidoreductase (A-specific), EC 1.3.1.0
   NADH + H+ + 8-methyl-trans-dec-2-enoyl-ACP => NAD + 8-methyl-decanoyl-ACP  (cytosol)
   Genes: 1590_._368_._peg_._391

134. 8-methyl-decanoyl-ACP:malonyl-[acyl-carrier-protein] C-acyltransferase (decarboxylating), EC 2.3.1.0
   Malonyl-acyl-carrierprotein- + 8-methyl-decanoyl-ACP => CO2 + ACP + 10-methyl-3-oxo-dodecanoyl-ACP  (cytosol)
   Genes: (1590_._368_._peg_._1370 or 1590_._368_._peg_._381) and 1590_._368_._peg_._385

135. 10-methyl-3-oxo-dodecanoyl-ACP:NADP+ oxidoreductase, EC 1.1.1.0
   NADPH + H+ + 10-methyl-3-oxo-dodecanoyl-ACP => NADP + 10-methyl-3-hydroxy-dodecanoyl-ACP  (cytosol)

136. 10-methyl-3-hydroxy-dodecanoyl-ACP hydro-lyase, EC 4.2.1.0
   10-methyl-3-hydroxy-dodecanoyl-ACP => H2O + 10-methyl-trans-dodec-2-enoyl-ACP  (cytosol)

137. 10-methyl-trans-dodec-2-enoyl-ACP:NAD+ oxidoreductase (A-specific), EC 1.3.1.0
   NADH + H+ + 10-methyl-trans-dodec-2-enoyl-ACP => NAD + 10-methyl-dodecanoyl-ACP  (cytosol)
   Genes: 1590_._368_._peg_._391

138. 10-methyl-dodecanoyl-ACP:malonyl-[acyl-carrier-protein] C-acyltransferase (decarboxylating), EC 2.3.1.0
   Malonyl-acyl-carrierprotein- + 10-methyl-dodecanoyl-ACP => CO2 + ACP + 12-methyl-3-oxo-tetra-decanoyl-ACP  (cytosol)
   Genes: (1590_._368_._peg_._1370 or 1590_._368_._peg_._381) and 1590_._368_._peg_._385

139. 12-methyl-3-oxo-tetra-decanoyl-ACP:NADP+ oxidoreductase, EC 1.1.1.0
   NADPH + H+ + 12-methyl-3-oxo-tetra-decanoyl-ACP => NADP + 12-methyl-3-hydroxy-tetra-decanoyl-ACP  (cytosol)